Vitamin B6 metabolism in Prevotella amnii DSM 23384 JCM 14753
Subsystem of AGORA2 Prevotella amnii DSM 23384 JCM 14753, a genome-scale metabolic model of Prevotella amnii DSM 23384 JCM 14753, version 2.01. It holds 7 reactions and 6 genes.
Reactions are grouped by the subsystem they have in other AGORA2 strains.

- D-Erythrose 4-phosphate + H2O + NAD+ ⇌ 4-Phospho-D-erythronate + 2 H+ + NADH in the cytoplasm. Erythrose 4-phosphate dehydrogenase (EC 1.2.1.72), encoded by F596_RS0103940.
- Glyceraldehyde 3-phosphate + L-glutamine + D-ribulose 5-phosphate(2-) → L-glutamate + 3 H2O + H+ + phosphate + Pyridoxal 5-phosphate in the cytoplasm. Pyridoxine biosynthesis glutamine amidotransferase (EC 2.4.2.-), encoded by F596_RS0107475 or F596_RS0107470.
- L-glutamate + 2-Oxo-3-hydroxy-4-phosphobutanoate ⇌ 2-Oxoglutarate + O-Phospho-4-hydroxy-L-threonine in the cytoplasm. O-Phospho-4-hydroxy-L-threonine:2-oxoglutarate aminotransferase (EC 2.6.1.52), encoded by F596_RS0100425.
- NAD+ + O-Phospho-4-hydroxy-L-threonine ⇌ 2-Amino-3-oxo-4-phosphonooxybutyrate + H+ + NADH in the cytoplasm. NAD-dependent threonine 4-phosphate dehydrogenase (EC 1.1.1.262), encoded by F596_RS0107280.
- ATP + Pyridoxamine → ADP + H+ + Pyridoxamine 5-phosphate in the cytoplasm. Pyridoxamine Kinase (EC 2.7.1.35), encoded by F596_RS0106545.
- ATP + Pyridoxal → ADP + H+ + Pyridoxal 5-phosphate in the cytoplasm. Pyridoxal Kinase (EC 2.7.1.35), encoded by F596_RS0106545.
- ATP + Pyridoxine → ADP + H+ + Pyridoxine 5-phosphate in the cytoplasm. Pyridoxine Kinase (EC 2.7.1.35), encoded by F596_RS0106545.

Genes: F596_RS0103940, F596_RS0100425, F596_RS0107280, F596_RS0107475, F596_RS0107470, F596_RS0106545